L-Cysteine Degradation (SMP0500432)

Organism: Bacteroides xylanisolvens SD CC 1b
Category: Metabolite Pathway / Metabolic
Propagated by homology from SMP0002122

Description:
The degradation of cysteine starts with L-cysteine reacting with l-cysteine desulfhydrase resulting in the release of a hydrogen sulfide, a hydrogen ion and a a 2-aminoprop-2-enoate. The latter compound in turn reacts spontaneously to form a 2-iminopropanoate. This compound in turn reacts spontaneously with water and a hydrogen ion resulting in the release of ammonium and pyruvate.